Cholesterol biosynthesis 2 in Homo sapiens
Subsystem of blankName (saracardoso/Metabolic_Models), a genome-scale metabolic model of Homo sapiens. It holds 4 reactions and 3 genes.

reaction | equation | compartment | EC | gene rule | PMID
MAR01533 | 5alpha-cholesta-7,24-dien-3beta-ol + H+ + NADPH → lathosterol + NADP+ | cytosol | 1.3.1.72 | DHCR24 | 7946524 Closed in the default model.
MAR01557 | H+ + lathosterol + NADH + O2 → 2 H2O + NAD+ + provitamin D3 | cytosol | 1.14.21.6 | SC5D | 11731337, 7946524
MAR01565 | H+ + NADPH + provitamin D3 → cholesterol + NADP+ | cytosol | 1.3.1.21 | DHCR7 | 15670717, 7946524, 9465114
MAR01558 | H+ + lathosterol + NADPH + O2 → 2 H2O + NADP+ + provitamin D3 | cytosol | 1.14.21.6 | SC5D | 11731337, 7946524

Genes: DHCR24, SC5D, DHCR7